Starch and sucrose metabolism in an organism or community that the file does not name
Subsystem of SRR9274770.asm1 (Gibbons-Lab/2021_microbiome_course_data), a genome-scale metabolic model of an organism or community that the file does not name. It holds 10 reactions and 9 genes.
The model file names no subsystems; reactions are grouped by the subsystem or pathway that their identifiers have in BiGG, VMH, KEGG or MetaCyc, so a group may be only a fragment of its pathway.

reaction | equation | compartment | EC | gene rule | PMID
BGLA: Beta-glucosidase | Cellobiose + H2O ⇌ 2 D-Glucose | cytosol | 3.2.1.21, 3.2.1.74 | k79_101_93 or k79_234_94 | -
MAL6PG: Maltose 6  phosphate glucosidase | H2O + Maltose 6'-phosphate ⇌ D-Glucose 6-phosphate + D-Glucose | cytosol | 3.2.1.122 | - | -
BGLK: Beta-glucoside kinase | ATP + Cellobiose + H2O → ADP + D-Glucose 6-phosphate + D-Glucose + H+ | cytosol | - | k79_92_52 | -
GLCS3_1: Glycogen synthase  ADPGlc   4 units | 4 ADPglucose → 4 ADP + Glycogen 4 units linear glucan + 4 H+ | cytosol | - | - | -
GLBRAN3: 1 4 alpha glucan branching enzyme  glyg4n   bglyg4n | Glycogen 4 units linear glucan → Branching glycogen 4 units | cytosol | - | - | -
GLDBRAN3: Glycogen debranching enzyme  bglyg4n   glyg4n | Branching glycogen 4 units → Glycogen 4 units linear glucan | cytosol | - | k79_251_1 | -
ISOAML: Isoamylase | Branching glycogen 4 units + H2O → Maltotetraose | cytosol | - | k79_251_1 | -
MALT: Alpha glucosidase | H2O + Maltose → 2 D-Glucose | cytosol | 3.2.1.20 | k79_251_2 or k79_277_113 or k79_27_29 | -
MPL: Maltose phosphorylase | Maltose + Phosphate → Beta D Glucose 1 phosphate + D-Glucose | cytosol | 2.4.1.8 | k79_251_10 | -
PGMT_2 | Beta D Glucose 1 phosphate → D-Glucose 6-phosphate | cytosol | - | k79_78_11 | -